Glycine, serine, alanine, and threonine metabolism in an organism or community that the file does not name
Subsystem of P_distasonis (behzadk/ParaGEM), a genome-scale metabolic model of an organism or community that the file does not name. It holds 3 reactions and 3 genes.
The model file names no subsystems; reactions are grouped by the subsystem or pathway that their identifiers have in BiGG, VMH, KEGG or MetaCyc, so a group may be only a fragment of its pathway.

1. Glycine C acetyltransferase  irreversible, EC 2.3.1.37
   L-2-Amino-3-oxobutanoate + CoA → Acetyl-CoA + Glycine  (cytosol)
   Genes: ABR42998_1

2. L-allo-Threonine Aldolase, EC 4.1.2.5
   L-Allo-threonine → Acetaldehyde + Glycine  (cytosol)
   Genes: ABR43031_1 or ABR43260_1

3. Threonine aldolase, EC 4.1.2.5
   L-Threonine → Acetaldehyde + Glycine  (cytosol)
   Genes: ABR43031_1 or ABR43260_1